Pathway: Nitrogen cycle - Stieleria maiorica
KEGG pathway smam01310
Organism: Stieleria maiorica (Prokaryotes > Bacteria > Planctomycetota > Stieleria)
Projected from a reference pathway through KEGG orthologs, so not all of it need apply to this organism.
Class: Pathway map

This map is essentially the same as map00910 Nitrogen metabolism, but an emphasis here is how chemical compounds are transformed as a biogeochemical cycle and how different microorganisms are involved in specific transformation processes represented by KEGG module M numbers. They include: nitrogen fixation of converting atmospheric nitrogen to ammonia by diazotrophs, such as Rhizobium and Klebsiella, nitrification or oxidation of ammonia to nitrite and nitrate by denitrifying bacteria, such as Nitrosospira, denitrification or reduction of nitrate ultimately to molecular nitrogen by denitrifying bacteria, such as Pseudomonas, dissimilatory nitrate reduction from nitrate to ammonia by many bacteria including Enterobacteria, and annamox or anaerobic ammonium oxidation for conversion of nitrite and ammonium ion directly to molecular nitrogen by certain Planctomycetota. In the nitrogen cycle, eukaryotes are involved only in the energy-consuming assimilatory nitrate reduction. More details of organism groups responsible for each transformation step can be viewed from Taxonomy mapping.

## Dissimilatory nitrate reduction, nitrate => ammonia (module M00530, partly present)
Step 1: Nitrate => Nitrite. Nitrite + Acceptor + H2O <=> Nitrate + Reduced acceptor (R00798, EC 1.7.99.-). Catalysed by nitrate reductase (cytochrome): napA (Mal15_54170). Alternatively: 2 Ferrocytochrome + Nitrate <=> 2 Ferricytochrome + Nitrite + H2O (R03071, EC 1.9.6.1). Catalysed by nitrate reductase (cytochrome): napA.
Step 2: Nitrite => Ammonia. Ammonia + 2 H2O + 6 Ferricytochrome c <=> Nitrite + 6 Ferrocytochrome c + 6 H+ (R05712, EC 1.7.2.2). Catalysed by nitrite reductase (cytochrome c-552): nrfA (Mal15_65610); cytochrome c nitrite reductase small subunit: nrfH (Mal15_65620).

## Further reactions
  Nitric oxide => Nitrous oxide. 2 Nitric oxide + 2 Ferrocytochrome c + 2 H+ <=> Nitrous oxide + 2 Ferricytochrome c + H2O (R00294, EC 1.7.2.5). Catalysed by nitric oxide reductase subunit B: norB (Mal15_18310).
  Nitrite => Ammonia. Ammonia + 2 H2O + 6 Oxidized ferredoxin <=> Nitrite + 6 Reduced ferredoxin + 6 H+ (R00790, EC 1.7.7.1). Catalysed by ferredoxin-nitrite reductase: sir_1 (Mal15_15630).
